Heme synthesis in Gemella sanguinis ATCC700632
Subsystem of AGORA 1.03 Gemella sanguinis ATCC700632, a genome-scale metabolic model of Gemella sanguinis ATCC700632. It holds 3 reactions and 3 genes.

reaction | equation | compartment | EC | gene rule | PMID
CPPPGO: Coproporphyrinogen Oxidase (O2 Required) | Coproporphyrinogen III + 2 H+ + O2 -> 2 CO2 + 2 H2O + Protoporphyrinogen IX | cytosol | 1.3.3.3 | g.241224.CDS.996 | -
PPPH: protoporphyrin hydrolase | 3 O2 + 2 Protoporphyrinogen IX -> 6 H2O + 2 Protoporphyrin | cytosol | - | g.241224.CDS.1166 | -
FCLTc: Ferrochelatase, Cytosol | Fe2+ + Protoporphyrin -> 2 H+ + Protoheme | cytosol | - | g.241224.CDS.1371 | -